Valine, leucine and isoleucine biosynthesis in Rothia mucilaginosa (strain DY-18)
Subsystem of Path2Models BMID000000141962, a genome-scale metabolic model of Rothia mucilaginosa (strain DY-18). It holds 24 reactions and 24 genes.
The model assigns no subsystems; reactions are grouped by the KEGG pathway of their KEGG reaction, so a group may be only a fragment of its pathway. Arrows are two-way because the pipeline did not curate directions.

1. R03898 (MNXR15483_i), EC 4.2.1.35
   H2O + citraconate(2-) <-> D-erythro-3-methylmalate(2-)  (intracellular)
   Genes: RMDY18_08050 or RMDY18_08080

2. (2R,3S)-3-methylmalate:NAD+ oxidoreductase (MNXR14719_i), EC 1.1.1.85, 1.1.1.n5
   NADH(2-) + CO(2) + 2-oxobutanoate <-> D-erythro-3-methylmalate(2-) + NAD(+)  (intracellular)
   Genes: RMDY18_07660

3. 3-Isopropylmalate:NAD+ oxidoreductase (MNXR3132_i), EC 1.1.1.85
   H(+) + NADH(2-) + (2S)-2-isopropyl-3-oxosuccinate(2-) <-> NAD(+) + (2R,3S)-3-isopropylmalate(2-)  (intracellular)
   Genes: RMDY18_07660 or MetaCyc_GH63_751_MONOMER

4. 3-Isopropylmalate hydro-lyase (MNXR3133_i), EC 4.2.1.33
   (2R,3S)-3-isopropylmalate(2-) <-> 2-isopropylmaleate(2-) + H2O  (intracellular)
   Genes: RMDY18_08050 or RMDY18_08080 or MetaCyc_GH63_793_MONOMER or MetaCyc_GH63_796_MONOMER

5. 2-Isopropylmalate hydro-lyase (MNXR3134_i), EC 4.2.1.33
   (2S)-2-isopropylmalate(2-) <-> 2-isopropylmaleate(2-) + H2O  (intracellular)
   Genes: RMDY18_08050 or RMDY18_08080 or MetaCyc_GH63_793_MONOMER or MetaCyc_GH63_796_MONOMER

6. L-leucine:NAD+ oxidoreductase (deaminating) (MNXR5732_i), EC 1.4.1.9
   H(+) + NADH(2-) + NH4(+) + 4-methyl-2-oxopentanoate <-> L-leucine zwitterion + H2O + NAD(+)  (intracellular)
   Genes: RMDY18_07670

7. L-Leucine:2-oxoglutarate aminotransferase (MNXR31792_i), EC 2.6.1.42, 2.6.1.6, 2.6.1.67
   4-methyl-2-oxopentanoate + L-glutamate <-> L-leucine zwitterion + 2-oxoglutarate  (intracellular)
   Genes: RMDY18_07670 or MetaCyc_GH63_752_MONOMER or MetaCyc_GH63_825_MONOMER or MetaCyc_GH63_1664_MONOMER

8. L-Valine:2-oxoglutarate aminotransferase (MNXR32586_i), EC 2.6.1.42, 2.6.1.6
   3-methyl-2-oxobutanoate + L-glutamate <-> L-valine zwitterion + 2-oxoglutarate  (intracellular)
   Genes: RMDY18_07670 or RMDY18_05620 or MetaCyc_GH63_752_MONOMER or MetaCyc_GH63_825_MONOMER or MetaCyc_GH63_1664_MONOMER

9. L-Isoleucine:2-oxoglutarate aminotransferase (MNXR31743_i), EC 2.6.1.42, 2.6.1.67
   2-oxoglutarate + L-isoleucine zwitterion <-> (S)-3-methyl-2-oxovalerate + L-glutamate  (intracellular)
   Genes: RMDY18_07670 or MetaCyc_GH63_752_MONOMER or MetaCyc_GH63_825_MONOMER or MetaCyc_GH63_1664_MONOMER

10. (R)-2,3-Dihydroxy-3-methylpentanoate hydro-lyase (MNXR1536_i), EC 4.2.1.9
   H2O + (S)-3-methyl-2-oxovalerate <-> (2R,3R)-2,3-dihydroxy-3-methylpentanoate  (intracellular)
   Genes: RMDY18_18140 or MetaCyc_GH63_1017_MONOMER or MetaCyc_GH63_1788_MONOMER

11. (R)-2,3-Dihydroxy-3-methylpentanoate:NADP+ oxidoreductase (isomerizing) (MNXR15892_i), EC 1.1.1.86
   H(+) + (R)-3-hydroxy-3-methyl-2-oxopentanoate + NADPH <-> (2R,3R)-2,3-dihydroxy-3-methylpentanoate + NADP(+)  (intracellular)
   Genes: RMDY18_07530

12. (R)-2,3-Dihydroxy-3-methylbutanoate:NADP+ oxidoreductase (isomerizing) (MNXR15675_i), EC 1.1.1.86
   H(+) + 3-hydroxy-3-methyl-2-oxobutanoate + NADPH <-> NADP(+) + 2,3-dihydroxy-3-methylbutanoate  (intracellular)
   Genes: RMDY18_07530

13. 2,3-Dihydroxy-3-methylbutanoate hydro-lyase (MNXR1535_i), EC 4.2.1.9
   2,3-dihydroxy-3-methylbutanoate <-> H2O + 3-methyl-2-oxobutanoate  (intracellular)
   Genes: RMDY18_18140 or MetaCyc_GH63_1017_MONOMER or MetaCyc_GH63_1788_MONOMER

14. acetyl-CoA:3-methyl-2-oxobutanoate C-acetyltransferase (thioester-hydrolysing, carboxymethyl-forming) (MNXR3135_i), EC 2.3.3.13, 4.1.3.12
   H2O + acetyl-CoA(4-) + 3-methyl-2-oxobutanoate <-> H(+) + CoA + (2S)-2-isopropylmalate(2-)  (intracellular)
   Genes: RMDY18_10260 or MetaCyc_GH63_1007_MONOMER

15. L-Valine:pyruvate aminotransferase (MNXR5342_i), EC 2.6.1.66
   3-methyl-2-oxobutanoate + L-alanine zwitterion <-> L-valine zwitterion + pyruvate  (intracellular)
   Genes: RMDY18_05620 or RMDY18_07670

16. pyruvate:2-oxobutanoate acetaldehydetransferase (decarboxylating) (MNXR385_i), EC 2.2.1.6, 4.1.3.18
   H(+) + 2-oxobutanoate + pyruvate <-> (S)-2-hydroxy-2-ethyl-3-oxobutanoate + CO(2)  (intracellular)
   Genes: RMDY18_07490 or RMDY18_07510 or MetaCyc_GH63_739_MONOMER

17. (S)-2-Aceto-2-hydroxybutanoate:NADP+ oxidoreductase (isomerizing) (MNXR15893_i), EC 1.1.1.86, 5.4.99.3
   (S)-2-hydroxy-2-ethyl-3-oxobutanoate <-> (R)-3-hydroxy-3-methyl-2-oxopentanoate  (intracellular)
   Genes: RMDY18_07530

18. pyruvate:pyruvate acetaldehydetransferase (decarboxylating) (MNXR392_i), EC 2.2.1.6, 4.1.3.18
   H(+) + 2 pyruvate <-> CO(2) + 2-acetyllactate  (intracellular)
   Genes: RMDY18_07490 or RMDY18_07510 or MetaCyc_GH63_740_MONOMER

19. 2-Acetolactate methylmutase (MNXR6714_i), EC 1.1.1.86, 5.4.99.3
   3-hydroxy-3-methyl-2-oxobutanoate <-> 2-acetyllactate  (intracellular)
   Genes: RMDY18_07530

20. R01652 (MNXR3962_i), EC 1.1.1.85
   H(+) + (2S)-2-isopropyl-3-oxosuccinate(2-) <-> CO(2) + 4-methyl-2-oxopentanoate  (intracellular)
   Genes: RMDY18_07660

21. L-Valine:NAD+ oxidoreductase(deaminating) (MNXR14818_i), EC 1.4.1.23, 1.4.1.9
   H(+) + NADH(2-) + NH4(+) + 3-methyl-2-oxobutanoate <-> L-valine zwitterion + H2O + NAD(+)  (intracellular)
   Genes: RMDY18_05620 or RMDY18_07670

22. L-Isoleucine:NAD+ oxidoreductase(deaminating) (MNXR14982_i), EC 1.4.1.9
   H2O + L-isoleucine zwitterion + NAD(+) <-> H(+) + NADH(2-) + NH4(+) + (S)-3-methyl-2-oxovalerate  (intracellular)
   Genes: RMDY18_07670

23. L-threonine ammonia-lyase (2-oxobutanoate-forming) (MNXR5058_i), EC 4.3.1.19
   NH4(+) + 2-oxobutanoate <-> L-threonine zwitterion  (intracellular)
   Genes: RMDY18_16250 or MetaCyc_GH63_367_MONOMER or MetaCyc_GH63_1597_MONOMER

24. (R)-2-Methylmalate hydro-lyase (MNXR7636_i), EC 4.2.1.35
   H2O + citraconate(2-) <-> D-citramalate(2-)  (intracellular)
   Genes: RMDY18_08050 or RMDY18_08080

Genes: RMDY18_16250, MetaCyc_GH63_367_MONOMER, MetaCyc_GH63_1597_MONOMER, RMDY18_07670, RMDY18_05620, MetaCyc_GH63_752_MONOMER, MetaCyc_GH63_825_MONOMER, MetaCyc_GH63_1664_MONOMER, RMDY18_08050, RMDY18_08080, RMDY18_07660, RMDY18_07530, MetaCyc_GH63_793_MONOMER, MetaCyc_GH63_796_MONOMER, MetaCyc_GH63_751_MONOMER, RMDY18_10260, MetaCyc_GH63_1007_MONOMER, RMDY18_18140, MetaCyc_GH63_1017_MONOMER, MetaCyc_GH63_1788_MONOMER, RMDY18_07490, RMDY18_07510, MetaCyc_GH63_739_MONOMER, MetaCyc_GH63_740_MONOMER